One subsystem of 470145.6 (emmamglass/ProbioticsAndWomensHealth), a genome-scale metabolic model of Phocaeicola coprocola DSM 17136: 5 reactions and 2 genes.
The model file names no subsystems; reactions are grouped by the subsystem or pathway that their identifiers have in BiGG, VMH, KEGG or MetaCyc, so a group may be only a fragment of its pathway.
Identifiers like thc:TCCBUS3UF1_17280 are KEGG genes, often of other species, which seem to stand in for this genome's matching genes.

- trans-4-Carboxymethylenebut-2-en-4-olide + H2O ⇌ Maleylacetate + H+ in the cytosol. 4-carboxymethylenebut-2-en-4-olide lactonohydrolase (EC 3.1.1.45), encoded by thc:TCCBUS3UF1_17280 or lgl:AO203_08880.
- 4-Carboxymethylenebut-2-en-4-olide + H2O ⇌ H+ + Maleylacetate in the cytosol. 4-Carboxymethylenebut-2-en-4-olide lactonohydrolase (EC 3.1.1.45), encoded by thc:TCCBUS3UF1_17280 or lgl:AO203_08880.
- 2,5-Dichloro-carboxymethylenebut-2-en-4-olide + H2O → 2,5-Dichloro-4-oxohex-2-enedioate + H+ in the cytosol. 4-carboxymethylenebut-2-en-4-olide lactonohydrolase (EC 3.1.1.45), encoded by thc:TCCBUS3UF1_17280 or lgl:AO203_08880.
- 2,3,5-Trichlorodienelactone + H2O → 2,3,5-Trichloromaleylacetate + H+ in the cytosol. 2,3,5-trichlorodienelactone lactonohydrolase (EC 3.1.1.45), encoded by thc:TCCBUS3UF1_17280 or lgl:AO203_08880.
- Protoanemonin + H2O ⇌ cis-Acetylacrylate + H+ in the cytosol. Protoanemonin lactonohydrolase (EC 3.1.1.45), encoded by thc:TCCBUS3UF1_17280 or lgl:AO203_08880.

Subsystem: Chlorocyclohexane and chlorobenzene degradation